4-hydroxyphenylpyruvate biosynthesis in an organism or community that the file does not name
Subsystem of GCA_003315195.1 (dienerlab/2026_strain_course), a genome-scale metabolic model of an organism or community that the file does not name. It holds 12 reactions and 1 gene.

- L-Tyrosine + 4-methylthio 2-oxobutyrate ⇌ L-Methionine + p-hydroxyphenylpyruvate in the cytosol. methionine aminotransferase (EC 2.6.1.1, 2.6.1.57, 2.6.1.5, 2.6.1.27), encoded by QNRV01000001_1_105.
- L-Glutamate + 4-methylthio 2-oxobutyrate ⇌ 2-Oxoglutarate + L-Methionine in the cytosol. 2-keto-4-methylthiobutyrate transamination (EC 2.6.1.1, 2.6.1.57, 2.6.1.27), encoded by QNRV01000001_1_105. KEGG R07396; MetaNetX MNXR95923.
- 2-Oxoglutarate + L-Aspartate ⇌ L-Glutamate + Oxaloacetate in the cytosol. L-Aspartate:2-oxoglutarate aminotransferase (EC 2.6.1.1, 2.6.1.57, 2.6.1.27), encoded by QNRV01000001_1_105. KEGG R00355; MetaNetX MNXR96079.
- 2-Oxoglutarate + L-Tryptophan ⇌ L-Glutamate + Indolepyruvate in the cytosol. L-Tryptophan:2-oxoglutarate aminotransferase (EC 2.6.1.1, 2.6.1.57, 2.6.1.27), encoded by QNRV01000001_1_105. KEGG R00684; MetaNetX MNXR104947.
- 2-Oxoglutarate + L-Phenylalanine ⇌ L-Glutamate + Phenylpyruvate in the cytosol. L-Phenylalanine:2-oxoglutarate aminotransferase (EC 2.6.1.1, 2.6.1.57, 2.6.1.27), encoded by QNRV01000001_1_105. MetaNetX MNXR102631.
- 2-Oxoglutarate + L-Tyrosine ⇌ L-Glutamate + p-hydroxyphenylpyruvate in the cytosol. L-Tyrosine:2-oxoglutarate aminotransferase (EC 2.6.1.1, 2.6.1.57, 2.6.1.27), encoded by QNRV01000001_1_105. KEGG R00734; MetaNetX MNXR105000.
- 2-Oxoglutarate + L-Cysteine ⇌ L-Glutamate + Mercaptopyruvate in the cytosol. L-Cysteine:2-oxoglutarate aminotransferase (EC 2.6.1.1, 2.6.1.57, 2.6.1.27), encoded by QNRV01000001_1_105. KEGG R00895, R00896; MetaNetX MNXR96990.
- 2-Oxoglutarate + L-Cysteate ⇌ L-Glutamate + 3-Sulfopyruvate in the cytosol. L-Cysteate:2-oxoglutarate aminotransferase (EC 2.6.1.1, 2.6.1.57, 2.6.1.27), encoded by QNRV01000001_1_105. KEGG R02433; MetaNetX MNXR95161.
- 2-Oxoglutarate + 3-Sulfinoalanine ⇌ L-Glutamate + 3-Sulfinopyruvate in the cytosol. 3-Sulfino-L-alanine:2-oxoglutarate aminotransferase (EC 2.6.1.1, 2.6.1.57, 2.6.1.27), encoded by QNRV01000001_1_105. KEGG R02619; MetaNetX MNXR107620.
- 2-Oxoglutarate + 5-Hydroxy-L-tryptophan ⇌ L-Glutamate + 5-Hydroxyindolepyruvate in the cytosol. 5-Hydroxy-L-tryptophan:2-oxoglutarate aminotransferase (EC 2.6.1.1, 2.6.1.57, 2.6.1.27), encoded by QNRV01000001_1_105. MetaNetX MNXR107675.
- 2-Oxoglutarate + (2S,4R)-2-amino-4-hydroxypentanedioate ⇌ L-Glutamate + (2R)-2-hydroxy-4-oxopentanedioate in the cytosol. L-erythro-4-Hydroxyglutamate:2-oxoglutarate aminotransferase (EC 2.6.1.1, 2.6.1.57, 2.6.1.27), encoded by QNRV01000001_1_105.
- Oxaloacetate + Pretyrosine ⇌ L-Aspartate + Prephenate in the cytosol. L-arogenate:2-oxoglutarate aminotransferase (EC 2.6.1.1, 2.6.1.57, 2.6.1.27), encoded by QNRV01000001_1_105. KEGG R01731; MetaNetX MNXR107146.